One subsystem of Ponti (uditakankananonononono/mega27-02-virtual-cell), a genome-scale metabolic model of an organism or community that the file does not name: 4 reactions and 4 genes.
The model file names no subsystems; reactions are grouped by the subsystem or pathway that their identifiers have in BiGG, VMH, KEGG or MetaCyc, so a group may be only a fragment of its pathway.

1. Anthranilate synthase 2, EC 4.1.3.27
   Chorismate + Ammonium => Anthranilate + H2O + H+ + Pyruvate  (cytosol)
   Genes: CA264_05055 or (CA264_05055 and CA264_05060)

2. L-Arogenate hydro-lyase, EC 4.2.1.51, 4.2.1.91
   L-Arogenate => CO2 + H2O + L-Phenylalanine  (cytosol)
   Genes: CA264_01555

3. C4HP
   3-(4-Hydroxyphenyl)pyruvate + H+ <=> 4-Hydroxyphenylacetaldehyde + CO2  (cytosol)
   Genes: CA264_17255

4. SKDH_1
   3-Dehydroshikimate + H+ + NADH => NAD+ + Shikimate  (cytosol)

Genes: CA264_05055, CA264_05060, CA264_01555, CA264_17255

Subsystem: Phenylalanine, tyrosine and tryptophan biosynthesis